Alanine and aspartate metabolism in Bifidobacterium longum subsp. infantis
Subsystem of Bifidobacterium longum infantis ATCC 15697 (SysBioengLab/iLR578), a genome-scale metabolic model of Bifidobacterium longum subsp. infantis. It holds 8 reactions and 14 genes.

reaction | equation | compartment | EC | gene rule | PMID
Alanine Racemase | L-alanine <=> D-alanine | cytosol | 5.1.1.1 | Blon_1997 | -
D-alanine--D-alanine ligase (EC 6.3.2.4) | 2 D-alanine + ATP => ADP + D-Alanyl-D-alanine + H+ + phosphate | cytosol | 6.3.2.4 | Blon_0320 | -
argininosuccinate synthase, reversible | L-aspartate(1-) + ATP + L-citrulline <=> AMP + N(omega)-(L-Arginino)succinate + H+ + Diphosphate | cytosol | 6.3.4.5 | Blon_1875 | -
Argininosuccinate Lyase | N(omega)-(L-Arginino)succinate <=> L-argininium(1+) + Fumarate | cytosol | 4.3.2.1 | Blon_1874 or Blon_0681 | -
Asparagine Synthase (Glutamine-Hydrolysing) | L-aspartate(1-) + ATP + L-glutamine + H2O => AMP + L-asparagine + L-glutamate(1-) + H+ + Diphosphate | cytosol | 6.3.5.4 | - | -
Aspartate Transaminase | 2-Oxoglutarate + L-aspartate(1-) <=> L-glutamate(1-) + Oxaloacetate | cytosol | 2.6.1.1 | Blon_1439 or Blon_1937 or Blon_1992 or Blon_2297 or Blon_0491 or Blon_0602 | -
asparagine synthetase | L-aspartate(1-) + ATP + Ammonium => AMP + L-asparagine + H+ + Diphosphate | cytosol | 6.3.1.1 | - | -
L-aspartase | L-aspartate(1-) => Fumarate + Ammonium | cytosol | 4.3.1.1 | ((Blon_0164 and Blon_0165) or (Blon_0327) | -